AGORA2 Streptococcus gallolyticus subsp gallolyticus TX20005: Vitamin B6 metabolism
Organism: Streptococcus gallolyticus subsp gallolyticus TX20005
10 reactions and 14 genes.

reaction | equation | compartment | EC | gene rule | PMID
E4PD: Erythrose 4-phosphate dehydrogenase | D-Erythrose 4-phosphate + H2O + NAD+ <-> 4-Phospho-D-erythronate + 2 H+ + NADH | cytosol | 1.2.1.72 | 545774.3.1496.peg | -
PERD: Erythronate 4-phosphate (4per) dehydrogenase | 4-Phospho-D-erythronate + NAD+ <-> H+ + NADH + 2-Oxo-3-hydroxy-4-phosphobutanoate | cytosol | 1.1.1.290 | 545774.3.1232_4.peg or 545774.3.404_4.peg | -
OHPBAT: O-Phospho-4-hydroxy-L-threonine:2-oxoglutarate aminotransferase | L-glutamate + 2-Oxo-3-hydroxy-4-phosphobutanoate <-> 2-Oxoglutarate + O-Phospho-4-hydroxy-L-threonine | cytosol | 2.6.1.52 | 545774.3.1234.peg | -
4HTHRS: 4-Hydroxy-L-threonine synthase | H2O + O-Phospho-4-hydroxy-L-threonine -> 4-Hydroxy-L-threonine + phosphate | cytosol | 4.2.3.1 | HMPREF9352_RS00155 or thrC [WP_009853203.1] | -
PLPS: Pyridoxine biosynthesis glutamine amidotransferase | Glyceraldehyde 3-phosphate + L-glutamine + D-ribulose 5-phosphate(2-) -> L-glutamate + 3 H2O + H+ + phosphate + Pyridoxal 5-phosphate | cytosol | 2.4.2.- | HMPREF9352_RS05845 or HMPREF9352_RS05850 | -
PYDAMK: Pyridoxamine Kinase | ATP + Pyridoxamine -> ADP + H+ + Pyridoxamine 5-phosphate | cytosol | 2.7.1.35 | HMPREF9352_RS05470 or (HMPREF9352_RS06105 or thrB [WP_009854344.1]) | -
PYAM5POr: Pyridoxamine 5-Phosphate Oxidase | H2O + O2 + Pyridoxamine 5-phosphate -> Hydrogen peroxide + Ammonium + Pyridoxal 5-phosphate | cytosol | 1.4.3.5 | HMPREF9352_RS04355 | -
PYDXK: Pyridoxal Kinase | ATP + Pyridoxal -> ADP + H+ + Pyridoxal 5-phosphate | cytosol | 2.7.1.35 | 545774.3.1927_12.peg or 545774.3.670_11.peg | -
PYDXNK: Pyridoxine Kinase | ATP + Pyridoxine -> ADP + H+ + Pyridoxine 5-phosphate | cytosol | 2.7.1.35 | HMPREF9352_RS05470 or (HMPREF9352_RS06105 or thrB [WP_009854344.1]) | -
PDX5PO2: pyridoxine 5-phosphate oxidase (anaerboic | NAD+ + Pyridoxine 5-phosphate -> H+ + NADH + Pyridoxal 5-phosphate | cytosol | 1.4.3.5 | - | -